Nicotinate and nicotinamide metabolism in Toxoplasma gondii ME49
Subsystem of model_Tgondii (BioSystemsUM/merlinv4_paper), a genome-scale metabolic model of Toxoplasma gondii ME49. It holds 20 reactions and 14 genes.

- H2O + 5-(N-Methyl-4,5-dihydro-1H-pyrrol-2-yl)pyridin-2-ol ⇌ 6-Hydroxypseudooxynicotine in the inside. 5-(N-Methyl-4,5-dihydro-1H-pyrrol-2-yl)pyridin-2-ol + H2O <=> 6-Hydroxypseudooxynicotine (EC 1.5.3.5, 1.5.3.6), no gene assigned. KEGG R11049.
- ATP + NAD+ ⇌ ADP + NADP+ in the inside. ATP + NAD+ <=> ADP + NADP+ (EC 2.7.1.23), encoded by POLR3H or TGME49_244700. KEGG R00104.
- H2O + NAD+ ⇌ AMP + Nicotinamide D-ribonucleotide in the inside. NAD+ + H2O <=> AMP + Nicotinamide D-ribonucleotide (EC 3.6.1.9, 3.6.1.22), encoded by TGME49_202300 or TGME49_225810. KEGG R00103.
- ATP + Nicotinamide D-ribonucleotide ⇌ Diphosphate + NAD+ in the inside. ATP + Nicotinamide D-ribonucleotide <=> Diphosphate + NAD+ (EC 2.7.7.18, 2.7.7.1), encoded by TGME49_305840. KEGG R00137.
- H2O + Nicotinamide D-ribonucleotide ⇌ Nicotinamide-beta-riboside + Orthophosphate in the inside. Nicotinamide D-ribonucleotide + H2O <=> Nicotinamide-beta-riboside + Orthophosphate (EC 3.1.3.5), encoded by TGME49_216810 or TGME49_239620. KEGG R02323.
- Nicotinamide-beta-riboside + Orthophosphate ⇌ Nicotinamide + alpha-D-Ribose 1-phosphate in the inside. Nicotinamide-beta-riboside + Orthophosphate <=> Nicotinamide + alpha-D-Ribose 1-phosphate (EC 2.4.2.1), encoded by TGME49_307040 or PNP. KEGG R02294.
- H2O + Nicotinamide ⇌ Nicotinate + Ammonia in the inside. Nicotinamide + H2O <=> Nicotinate + Ammonia (EC 3.5.1.19), encoded by TGME49_281990. KEGG R01268.
- Nicotinate D-ribonucleoside + Orthophosphate ⇌ Nicotinate + H+ + alpha-D-Ribose 1-phosphate in the inside. Nicotinate D-ribonucleoside + Orthophosphate <=> Nicotinate + alpha-D-Ribose 1-phosphate + H+ (EC 2.4.2.1), encoded by TGME49_307040 or PNP. KEGG R02295.
- Diphosphate + ADP + Orthophosphate + Nicotinate D-ribonucleotide ⇌ H2O + Nicotinate + H+ + ATP + 5-Phospho-alpha-D-ribose 1-diphosphate in the inside. Nicotinate D-ribonucleotide + Diphosphate + ADP + Orthophosphate <=> Nicotinate + 5-Phospho-alpha-D-ribose 1-diphosphate + ATP + H2O + H+ (EC 6.3.4.21), encoded by TGME49_208530. KEGG R01724.
- H2O + Protein N6-acetyl-L-lysine + NAD+ ⇌ O-Acetyl-ADP-ribose + H+ + Nicotinamide + Protein lysine in the inside. NAD+ + Protein N6-acetyl-L-lysine + H2O <=> Nicotinamide + Protein lysine + O-Acetyl-ADP-ribose + H+ (EC 2.3.1.286), encoded by SIR2. KEGG R10634.
- H2O + Histone N6-acetyl-L-lysine + NAD+ ⇌ O-Acetyl-ADP-ribose + H+ + Nicotinamide + Histone-L-lysine in the inside. NAD+ + Histone N6-acetyl-L-lysine + H2O <=> Nicotinamide + Histone-L-lysine + O-Acetyl-ADP-ribose + H+ (EC 2.3.1.286), encoded by SIR2. KEGG R10633.
- H2O + N-Methylmyosmine ⇌ Pseudooxynicotine in the inside. N-Methylmyosmine + H2O <=> Pseudooxynicotine, no gene assigned. KEGG R11176.
- 2,6-Dihydroxypseudooxynicotine ⇌ H2O + 2,6-Dihydroxy-N-methylmyosmine in the inside. 2,6-Dihydroxypseudooxynicotine <=> 2,6-Dihydroxy-N-methylmyosmine + H2O, no gene assigned. KEGG R07947.
- 2 Oxygen + 2 2,3,6-Trihydroxypyridine ⇌ Blue pigment + 2 Hydrogen peroxide in the inside. 2 2,3,6-Trihydroxypyridine + 2 Oxygen <=> Blue pigment + 2 Hydrogen peroxide, no gene assigned. KEGG R07948.
- L-Aspartate + Oxygen ⇌ Iminoaspartate + Hydrogen peroxide in the inside. L-Aspartate + Oxygen <=> Iminoaspartate + Hydrogen peroxide (EC 1.4.3.16), encoded by TGME49_294898. KEGG R00481.
- Ammonia + ATP + Deamino-NAD+ ⇌ Diphosphate + AMP + NAD+ in the inside. ATP + Deamino-NAD+ + Ammonia <=> AMP + Diphosphate + NAD+ (EC 6.3.1.5, 6.3.5.1), encoded by TGME49_269800. KEGG R00189.
- H2O + Nicotinate D-ribonucleotide ⇌ Nicotinate D-ribonucleoside + Orthophosphate in the inside. Nicotinate D-ribonucleotide + H2O <=> Nicotinate D-ribonucleoside + Orthophosphate (EC 3.1.3.5), encoded by TGME49_239620 or TGME49_216810. KEGG R03346.
- ATP + Nicotinate D-ribonucleotide ⇌ Diphosphate + Deamino-NAD+ in the inside. ATP + Nicotinate D-ribonucleotide <=> Diphosphate + Deamino-NAD+ (EC 2.7.7.18, 2.7.7.1), encoded by TGME49_305840. KEGG R03005.
- H2O + ATP + Deamino-NAD+ + L-Glutamine ⇌ Diphosphate + L-Glutamate + AMP + NAD+ in the inside. ATP + Deamino-NAD+ + L-Glutamine + H2O <=> AMP + Diphosphate + NAD+ + L-Glutamate (EC 6.3.5.1), encoded by TGME49_269800. KEGG R00257.
- H2O + Deamino-NAD+ ⇌ AMP + Nicotinate D-ribonucleotide in the inside. Deamino-NAD+ + H2O <=> AMP + Nicotinate D-ribonucleotide (EC 3.6.1.9, 3.6.1.22), encoded by TGME49_225810 or TGME49_202300. KEGG R03004.

Genes: TGME49_305840, TGME49_281990, TGME49_216810, TGME49_239620, POLR3H, TGME49_244700, TGME49_202300, TGME49_225810, TGME49_269800, TGME49_307040, PNP, SIR2, TGME49_208530, TGME49_294898